Cardiolipin Biosynthesis CL(16:0/16:1(9Z)/16:1(9Z)/18:2(9Z,11Z)) (SMP0664165)

Organism: Rattus norvegicus
Category: Metabolite Pathway / Metabolic
Propagated by homology from SMP0223651

Description:
Cardiolipin (CL) is an important component of the inner mitochondrial membrane where it constitutes about 20% of the total lipid composition. It is essential for the optimal function of numerous enzymes that are involved in mitochondrial energy metabolism (Wikipedia). Cardiolipin biosynthesis occurs mainly in the mitochondria, but there also exists an alternative synthesis route for CDP-diacylglycerol that takes place in the endoplasmic reticulum. This second route may supplement this pathway. All membrane-localized enzymes are coloured dark green in the image. First, dihydroxyacetone phosphate (or glycerone phosphate) from glycolysis is used by the cytosolic enzyme glycerol-3-phosphate dehydrogenase [NAD(+)] to synthesize sn-glycerol 3-phosphate. Second, the mitochondrial outer membrane enzyme glycerol-3-phosphate acyltransferase esterifies an acyl-group to the sn-1 position of sn-glycerol 3-phosphate to form 1-acyl-sn-glycerol 3-phosphate (lysophosphatidic acid or LPA). Third, the enzyme 1-acyl-sn-glycerol-3-phosphate acyltransferase converts LPA into phosphatidic acid (PA or 1,2-diacyl-sn-glycerol 3-phosphate) by esterifying an acyl-group to the sn-2 position of the glycerol backbone. PA is then transferred to the inner mitochondrial membrane to continue cardiolipin synthesis. Fourth, magnesium-dependent phosphatidate cytidylyltransferase catalyzes the conversion of PA into CDP-diacylglycerol. Fifth, CDP-diacylglycerol--glycerol-3-phosphate 3-phosphatidyltransferase synthesizes phosphatidylglycerophosphate (PGP). Sixth, phosphatidylglycerophosphatase and protein-tyrosine phosphatase dephosphorylates PGP to form phosphatidylglycerol (PG). Last, cardiolipin synthase catalyzes the synthesis of cardiolipin by transferring a phosphatidyl group from a second CDP-diacylglycerol to PG. It requires a divalent metal cation cofactor.

References:
PMID 15057822, PMID 22673903, PMID 15489334, PMID 15632090